Metabolic pathways - Idiomarina sp. OT37-5b (part 6 of 7)
KEGG pathway idt01100
Organism: Idiomarina sp. OT37-5b (Prokaryotes > Bacteria > other Gammaproteobacteria > Idiomarina)
Genes are placed on KEGG's reference pathway by orthology. The organism may not use every step.
Only part of this genome's gene assignments is listed here.

Further reactions:
* Folate <=> Tetrahydrofolate. Tetrahydrofolate + 2 NADP+ <=> Folate + 2 NADPH + 2 H+ (R00940, EC 1.5.1.3). Catalysed by dihydrofolate reductase: C5610_01965.
* Dihydrofolate <=> Folate. Dihydrofolate + NADP+ <=> Folate + NADPH + H+ (R02236, EC 1.5.1.3). Catalysed by dihydrofolate reductase: C5610_01965.
* L-Methionine <=> Methanethiol. O-Acetyl-L-homoserine + Methanethiol <=> L-Methionine + Acetate (R00651, EC 2.5.1.49). Catalysed by O-acetylhomoserine (thiol)-lyase: C5610_02320.
* Thiosulfate <=> Sulfite. Thiosulfate + Cyanide ion <=> Sulfite + Thiocyanate (R01931, EC 2.8.1.1). Catalysed by thiosulfate sulfurtransferase: C5610_01010.
* P1,P4-Bis(5'-adenosyl)tetraphosphate <=> ADP. P1,P4-Bis(5'-adenosyl)tetraphosphate + H2O <=> 2 ADP (R00125, EC 3.6.1.41). Catalysed by bis(5'-nucleosyl)-tetraphosphatase (symmetrical): C5610_11655.
* AMP <=> Adenine. AMP + H2O <=> Adenine + D-Ribose 5-phosphate (R00182, EC 3.2.2.4). Catalysed by pyrimidine/purine-5'-nucleotide nucleosidase: C5610_04625.
* Adenosine <=> Adenine. Adenosine + Orthophosphate <=> Adenine + alpha-D-Ribose 1-phosphate (R01561, EC 2.4.2.1). Catalysed by purine-nucleoside phosphorylase: deoD; purine-nucleoside/S-methyl-5'-thioadenosine phosphorylase / adenosine deaminase: pgeF.
* AMP <=> Adenine. AMP + Diphosphate <=> Adenine + 5-Phospho-alpha-D-ribose 1-diphosphate (R00190, EC 2.4.2.7). Catalysed by adenine phosphoribosyltransferase: C5610_09160.
* ATP <=> AMP. ATP + H2O <=> AMP + Diphosphate (R00087, EC 3.6.1.9). Catalysed by nucleoside triphosphate diphosphatase: C5610_04970.
* dATP <=> dADP. dATP + Pyruvate <=> dADP + Phosphoenolpyruvate (R01138, EC 2.7.1.40). Catalysed by pyruvate kinase: pyk.
* dADP <=> dAMP. ATP + dAMP <=> ADP + dADP (R01547, EC 2.7.4.3). Catalysed by adenylate kinase: C5610_09135.
* dAMP <=> Deoxyadenosine. dAMP + H2O <=> Deoxyadenosine + Orthophosphate (R02088, EC 3.1.3.5). Catalysed by 5'/3'-nucleotidase: C5610_05075; 5'-nucleotidase / UDP-sugar diphosphatase: C5610_08270.
* Deoxyadenosine <=> Deoxyinosine. Deoxyadenosine + H2O <=> Deoxyinosine + Ammonia (R02556, EC 3.5.4.4). Catalysed by adenosine deaminase: C5610_01340.
* Deoxyadenosine <=> Adenine. Deoxyadenosine + Orthophosphate <=> Adenine + 2-Deoxy-D-ribose 1-phosphate (R02557, EC 2.4.2.1). Catalysed by purine-nucleoside phosphorylase: deoD.
* ATP <=> dATP. ATP + Formate <=> dATP + CO2 + H2O (R11634, EC 1.1.98.6). Catalysed by ribonucleoside-triphosphate reductase (formate): nrdD.
* L-Methionine <=> Methanethiol. L-Methionine + H2O <=> Methanethiol + Ammonia + 2-Oxobutanoate (R00654, EC 4.4.1.11). Catalysed by methionine-gamma-lyase: megL (C5610_05195).
* L-Methionine <=> L-Methionine S-oxide. L-Methionine + Thioredoxin disulfide + H2O <=> L-Methionine S-oxide + Thioredoxin (R02025, EC 1.8.4.14). Catalysed by L-methionine (R)-S-oxide reductase: C5610_06105.
* 1-(5'-Phosphoribosyl)-5-amino-4-imidazolecarboxamide <=> 5-Amino-4-imidazolecarboxyamide. 1-(5'-Phosphoribosyl)-5-amino-4-imidazolecarboxamide + Diphosphate <=> 5-Amino-4-imidazolecarboxyamide + 5-Phospho-alpha-D-ribose 1-diphosphate (R04378, EC 2.4.2.7). Catalysed by adenine phosphoribosyltransferase: C5610_09160.
* Hypoxanthine <=> Deoxyinosine. Deoxyinosine + Orthophosphate <=> Hypoxanthine + 2-Deoxy-D-ribose 1-phosphate (R02748, EC 2.4.2.1). Catalysed by purine-nucleoside phosphorylase: deoD.
* Dimethylallyl diphosphate <=> tRNA containing 6-isopentenyladenosine. Dimethylallyl diphosphate + tRNA adenine <=> Diphosphate + tRNA containing 6-isopentenyladenosine (R01122, EC 2.5.1.75). Catalysed by tRNA dimethylallyltransferase: C5610_01180.
* 3-Methyl-2-oxobutanoic acid <=> L-Valine. L-Valine + H2O + NAD+ <=> 3-Methyl-2-oxobutanoic acid + Ammonia + NADH + H+ (R01434, EC 1.4.1.9). Catalysed by leucine dehydrogenase: C5610_06310.
* 3-Methyl-2-oxobutanoic acid <=> [Dihydrolipoyllysine-residue (2-methylpropanoyl)transferase] S-(2-methylpropanoyl)dihydrolipoyllysine. 3-Methyl-2-oxobutanoic acid + Enzyme N6-(lipoyl)lysine <=> [Dihydrolipoyllysine-residue (2-methylpropanoyl)transferase] S-(2-methylpropanoyl)dihydrolipoyllysine + CO2 (R01701, EC 1.2.4.4). Catalysed by 2-oxoisovalerate dehydrogenase E1 component subunit alpha: C5610_08320; 2-oxoisovalerate dehydrogenase E1 component subunit beta: C5610_08315; 2-oxoisovalerate dehydrogenase E1 component: C5610_00460.
* 2-Oxobutanoate <=> 2-(alpha-Hydroxypropyl)thiamine diphosphate. 2-Oxobutanoate + Thiamin diphosphate <=> 2-(alpha-Hydroxypropyl)thiamine diphosphate + CO2 (R10996, EC 1.2.4.4). Catalysed by 2-oxoisovalerate dehydrogenase E1 component subunit alpha: C5610_08320; 2-oxoisovalerate dehydrogenase E1 component subunit beta: C5610_08315; 2-oxoisovalerate dehydrogenase E1 component: C5610_00460.
* 2-(alpha-Hydroxypropyl)thiamine diphosphate <=> Enzyme N6-(S-propyldihydrolipoyl)lysine. 2-(alpha-Hydroxypropyl)thiamine diphosphate + Enzyme N6-(lipoyl)lysine <=> Enzyme N6-(S-propyldihydrolipoyl)lysine + Thiamin diphosphate (R10997, EC 1.2.4.4). Catalysed by 2-oxoisovalerate dehydrogenase E1 component subunit alpha: C5610_08320; 2-oxoisovalerate dehydrogenase E1 component subunit beta: C5610_08315; 2-oxoisovalerate dehydrogenase E1 component: C5610_00460.
* (S)-3-Methyl-2-oxopentanoic acid <=> L-Isoleucine. L-Isoleucine + NAD+ + H2O <=> (S)-3-Methyl-2-oxopentanoic acid + Ammonia + NADH + H+ (R02196, EC 1.4.1.9). Catalysed by leucine dehydrogenase: C5610_06310.
* (S)-3-Methyl-2-oxopentanoic acid <=> [Dihydrolipoyllysine-residue (2-methylpropanoyl)transferase] S-(2-methylbutanoyl)dihydrolipoyllysine. (S)-3-Methyl-2-oxopentanoic acid + Enzyme N6-(lipoyl)lysine <=> [Dihydrolipoyllysine-residue (2-methylpropanoyl)transferase] S-(2-methylbutanoyl)dihydrolipoyllysine + CO2 (R04225, EC 1.2.4.4). Catalysed by 2-oxoisovalerate dehydrogenase E1 component subunit alpha: C5610_08320; 2-oxoisovalerate dehydrogenase E1 component subunit beta: C5610_08315; 2-oxoisovalerate dehydrogenase E1 component: C5610_00460.
* (S)-2-Methylbutanoyl-CoA <=> [Dihydrolipoyllysine-residue (2-methylpropanoyl)transferase] S-(2-methylbutanoyl)dihydrolipoyllysine. (S)-2-Methylbutanoyl-CoA + Enzyme N6-(dihydrolipoyl)lysine <=> CoA + [Dihydrolipoyllysine-residue (2-methylpropanoyl)transferase] S-(2-methylbutanoyl)dihydrolipoyllysine (R03174, EC 2.3.1.168). Catalysed by 2-oxoisovalerate dehydrogenase E2 component (dihydrolipoyl transacylase): C5610_08310.
* D-Fructose 1-phosphate <=> Glycerone phosphate. D-Fructose 1-phosphate <=> Glycerone phosphate + D-Glyceraldehyde (R02568, EC 4.1.2.13). Catalysed by fructose-bisphosphate aldolase, class II: C5610_11540.
* beta-D-Glucose <=> beta-D-Glucose 6-phosphate. ATP + beta-D-Glucose <=> ADP + beta-D-Glucose 6-phosphate (R01600, EC 2.7.1.2). Catalysed by glucokinase: glk.
* alpha-D-Glucose <=> Dextrin. Dextrin + H2O <=> D-Glucose + Dextrin (R01791, EC 3.2.1.3). Catalysed by glucoamylase: C5610_11405.
* alpha-D-Glucose 6-phosphate <=> alpha-D-Glucose. Protein N(pi)-phospho-L-histidine + D-Glucose <=> Protein histidine + alpha-D-Glucose 6-phosphate (R02738, EC 2.7.1.199). Catalysed by sugar PTS system EIIA component: C5610_07250.
* CTP <=> CMP. CTP + H2O <=> CMP + Diphosphate (R00515, EC 3.6.1.9). Catalysed by nucleoside triphosphate diphosphatase: C5610_04970.
* CMP <=> Cytosine. CMP + H2O <=> Cytosine + D-Ribose 5-phosphate (R00510, EC 3.2.2.10). Catalysed by pyrimidine/purine-5'-nucleotide nucleosidase: C5610_04625.
* CMP <=> Cytidine. CMP + H2O <=> Cytidine + Orthophosphate (R00511, EC 3.1.3.5). Catalysed by 5'/3'-nucleotidase: C5610_05075; 5'-nucleotidase / UDP-sugar diphosphatase: C5610_08270.
* Cytidine <=> Uridine. Cytidine + H2O <=> Uridine + Ammonia (R01878, EC 3.5.4.5). Catalysed by cytidine deaminase: C5610_09365.
* Uracil <=> Cytosine. Cytosine + H2O <=> Uracil + Ammonia (R00974, EC 3.5.4.1). Catalysed by cytosine/creatinine deaminase: C5610_13020.
* CMP <=> Cytidine. ATP + Cytidine <=> ADP + CMP (R00513, EC 2.7.1.48). Catalysed by uridine kinase: C5610_07665.
* CMP <=> Cytidine. UTP + Cytidine <=> UDP + CMP (R00516). Catalysed by uridine kinase: C5610_07665.
* CMP <=> Cytidine. GTP + Cytidine <=> GDP + CMP (R00517, EC 2.7.1.48). Catalysed by uridine kinase: C5610_07665.
* CMP <=> Cytidine. dATP + Cytidine <=> dADP + CMP (R01548). Catalysed by uridine kinase: C5610_07665.
* CMP <=> Cytidine. dGTP + Cytidine <=> dGDP + CMP (R02091). Catalysed by uridine kinase: C5610_07665.
* CMP <=> Cytidine. dCTP + Cytidine <=> dCDP + CMP (R02371). Catalysed by uridine kinase: C5610_07665.
* CMP <=> Cytidine. dUTP + Cytidine <=> dUDP + CMP (R02372). Catalysed by uridine kinase: C5610_07665.
* CDP <=> CMP. ATP + CMP <=> ADP + CDP (R00512, EC 2.7.4.25). Catalysed by CMP/dCMP kinase: C5610_06520.
* dCTP <=> dUTP. dCTP + H2O <=> dUTP + Ammonia (R02325, EC 3.5.4.13). Catalysed by dCTP deaminase: C5610_05280.
* dUDP <=> dUMP. ATP + dUMP <=> ADP + dUDP (R02098, EC 2.7.4.9). Catalysed by dTMP kinase: C5610_06420.
* dUTP <=> UTP. UTP + Formate <=> dUTP + CO2 + H2O (R11635, EC 1.1.98.6). Catalysed by ribonucleoside-triphosphate reductase (formate): nrdD.
* CTP <=> dCTP. CTP + Formate <=> dCTP + CO2 + H2O (R11636, EC 1.1.98.6). Catalysed by ribonucleoside-triphosphate reductase (formate): nrdD.
* Glutaconyl-1-CoA <=> Crotonoyl-CoA. Glutaconyl-1-CoA <=> Crotonoyl-CoA + CO2 (R03028, EC 1.3.8.6, 7.2.4.5). Catalysed by carboxybiotin decarboxylase: C5610_08605.
* L-Serine <=> D-Serine (R00589, EC 5.1.1.10). Catalysed by amino-acid racemase: C5610_05450.
* L-Serine <=> Dehydroalanine. L-Serine <=> Dehydroalanine + H2O (R00590, EC 4.3.1.17). Catalysed by L-serine dehydratase: C5610_08470.
* L-Serine <=> L-Cysteine. L-Serine + Hydrogen sulfide <=> L-Cysteine + H2O (R00891, EC 4.2.1.22). Catalysed by cystathionine beta-synthase: C5610_00765.
* L-Serine <=> 5,10-Methylenetetrahydromethanopterin. L-Serine + 5,6,7,8-Tetrahydromethanopterin <=> 5,10-Methylenetetrahydromethanopterin + Glycine + H2O (R09099, EC 2.1.2.1). Catalysed by glycine hydroxymethyltransferase: glyA.
* N-Acetyl-D-glucosamine <=> N-Acetyl-alpha-D-glucosamine 1-phosphate. N-Acetyl-D-glucosamine + ATP <=> N-Acetyl-alpha-D-glucosamine 1-phosphate + ADP (R08968, EC 2.7.1.162, 2.7.1.-). Catalysed by N-acetylmuramate 1-kinase: C5610_11625.
* Chitobiose <=> N-Acetyl-D-glucosamine. Chitobiose + H2O <=> 2 N-Acetyl-D-glucosamine (R00022, EC 3.2.1.52). Catalysed by beta-N-acetylhexosaminidase: C5610_04335.
* Uroporphyrinogen I <=> Coproporphyrinogen I. Uroporphyrinogen I <=> Coproporphyrinogen I + 4 CO2 (R04972, EC 4.1.1.37). Catalysed by uroporphyrinogen decarboxylase: C5610_12045.
* Heme <=> Heme O. Heme + H2O + trans,trans-Farnesyl diphosphate <=> Heme O + Diphosphate (R07411, EC 2.5.1.141). Catalysed by heme o synthase: C5610_00930.
* Heme O <=> Heme A. Heme O + H2O + 2 Acceptor <=> Heme A + 2 Reduced acceptor (R07412, EC 1.17.99.9). Catalysed by heme a synthase: C5610_00935.
* Hydroxyproline <=> L-1-Pyrroline-3-hydroxy-5-carboxylate. Hydroxyproline + NAD+ <=> L-1-Pyrroline-3-hydroxy-5-carboxylate + NADH + H+ (R03291, EC 1.5.1.2). Catalysed by pyrroline-5-carboxylate reductase: C5610_09855.
* Hydroxyproline <=> L-1-Pyrroline-3-hydroxy-5-carboxylate. Hydroxyproline + NADP+ <=> L-1-Pyrroline-3-hydroxy-5-carboxylate + NADPH + H+ (R03293, EC 1.5.1.2). Catalysed by pyrroline-5-carboxylate reductase: C5610_09855.
* alpha-D-Ribose 1-phosphate <=> D-Ribose 5-phosphate (R01057, EC 5.4.2.2, 5.4.2.7). Catalysed by phosphoglucomutase: C5610_07340; phosphopentomutase: C5610_09320.
* UMP <=> UTP. UTP + H2O <=> UMP + Diphosphate (R00662, EC 3.6.1.9). Catalysed by nucleoside triphosphate diphosphatase: C5610_04970.
* UMP <=> Uridine. UMP + H2O <=> Uridine + Orthophosphate (R00963, EC 3.1.3.5). Catalysed by 5'/3'-nucleotidase: C5610_05075; 5'-nucleotidase / UDP-sugar diphosphatase: C5610_08270.
* UMP <=> Uracil. UMP + Diphosphate <=> Uracil + 5-Phospho-alpha-D-ribose 1-diphosphate (R00966, EC 2.4.2.9). Catalysed by uracil phosphoribosyltransferase: C5610_12500.
* UMP <=> Uridine. UTP + Uridine <=> UDP + UMP (R00967). Catalysed by uridine kinase: C5610_07665.
* UMP <=> Uridine. GTP + Uridine <=> GDP + UMP (R00968, EC 2.7.1.48). Catalysed by uridine kinase: C5610_07665.
* UMP <=> Uridine. ITP + Uridine <=> IDP + UMP (R00970). Catalysed by uridine kinase: C5610_07665.
* UMP <=> Uridine. dGTP + Uridine <=> dGDP + UMP (R01880). Catalysed by uridine kinase: C5610_07665.
* UMP <=> Uridine. dTTP + Uridine <=> dTDP + UMP (R02097). Catalysed by uridine kinase: C5610_07665.
* UMP <=> Uridine. dCTP + Uridine <=> dCDP + UMP (R02327). Catalysed by uridine kinase: C5610_07665.
* UMP <=> Uridine. dUTP + Uridine <=> dUDP + UMP (R02332). Catalysed by uridine kinase: C5610_07665.
* UMP <=> Uracil. UMP + H2O <=> Uracil + D-Ribose 5-phosphate (R12955, EC 3.2.2.10). Catalysed by pyrimidine/purine-5'-nucleotide nucleosidase: C5610_04625.
* Riboflavin <=> FMN. FMN + H2O <=> Riboflavin + Orthophosphate (R00548, EC 3.1.3.102). Catalysed by FMN hydrolase / 5-amino-6-(5-phospho-D-ribitylamino)uracil phosphatase: C5610_13230.
* Thiamin diphosphate <=> Thiamin monophosphate. Thiamin diphosphate + H2O <=> Thiamin monophosphate + Orthophosphate (R00615, EC 3.6.1.-). Catalysed by ribosome biogenesis GTPase / thiamine phosphate phosphatase: C5610_12020.
* Thiamin diphosphate <=> Thiamin triphosphate. Thiamin diphosphate + ADP <=> Thiamin triphosphate + AMP (R11319, EC 2.7.4.3). Catalysed by adenylate kinase: C5610_09135.
* Inositol 1-phosphate <=> myo-Inositol. Inositol 1-phosphate + H2O <=> myo-Inositol + Orthophosphate (R01185, EC 3.1.3.25). Catalysed by myo-inositol-1(or 4)-monophosphatase: C5610_02175.
* Menaquinone <=> Menaquinol. Menaquinone + H+ + NADH <=> Menaquinol + NAD+ (R02964, EC 1.6.5.2). Catalysed by NAD(P)H dehydrogenase (quinone): C5610_07315.
* 2-Polyprenyl-6-methoxy-1,4-benzoquinone <=> 2-Polyprenyl-3-methyl-6-methoxy-1,4-benzoquinone. 2-Polyprenyl-6-methoxy-1,4-benzoquinone + S-Adenosyl-L-methionine <=> 2-Polyprenyl-3-methyl-6-methoxy-1,4-benzoquinone + S-Adenosyl-L-homocysteine (R08774). Catalysed by demethylmenaquinone methyltransferase / 2-methoxy-6-polyprenyl-1,4-benzoquinol methylase: C5610_12315.
* 2-Polyprenyl-3-methyl-6-methoxy-1,4-benzoquinone <=> 2-Polyprenyl-3-methyl-5-hydroxy-6-methoxy-1,4-benzoquinone. 2-Polyprenyl-3-methyl-6-methoxy-1,4-benzoquinone + Reduced acceptor + Oxygen <=> 2-Polyprenyl-3-methyl-5-hydroxy-6-methoxy-1,4-benzoquinone + Acceptor + H2O (R08775, EC 1.14.13.-). Catalysed by 3-demethoxyubiquinol 3-hydroxylase: C5610_04180.
* Links Ubiquinol and Ubiquinone. 2 Ubiquinol + Oxygen + 4 H+ <=> 2 Ubiquinone + 2 H2O + 4 H+ (R11325, EC 7.1.1.7). Catalysed by cytochrome bd ubiquinol oxidase subunit I: C5610_11330; cytochrome bd ubiquinol oxidase subunit II: cydB (C5610_11325).
* Carboxynorspermidine <=> Norspermidine. Carboxynorspermidine <=> Norspermidine + CO2 (R09082, EC 4.1.1.96). Catalysed by carboxynorspermidine decarboxylase: nspC (C5610_10000).
* meso-2,6-Diaminoheptanedioate <=> UDP-N-acetylmuramoyl-L-alanyl-gamma-D-glutamyl-meso-2,6-diaminopimelate. ATP + UDP-N-acetylmuramoyl-L-alanyl-D-glutamate + meso-2,6-Diaminoheptanedioate <=> ADP + Orthophosphate + UDP-N-acetylmuramoyl-L-alanyl-gamma-D-glutamyl-meso-2,6-diaminopimelate (R02788, EC 6.3.2.13). Catalysed by UDP-N-acetylmuramoyl-L-alanyl-D-glutamate--2,6-diaminopimelate ligase: C5610_01710.
* UDP-N-acetylmuramoyl-L-alanyl-gamma-D-glutamyl-meso-2,6-diaminopimelate <=> UDP-N-acetylmuramoyl-L-alanyl-D-glutamyl-6-carboxy-L-lysyl-D-alanyl-D-alanine. ATP + UDP-N-acetylmuramoyl-L-alanyl-gamma-D-glutamyl-meso-2,6-diaminopimelate + D-Alanyl-D-alanine <=> ADP + Orthophosphate + UDP-N-acetylmuramoyl-L-alanyl-D-glutamyl-6-carboxy-L-lysyl-D-alanyl-D-alanine (R04617, EC 6.3.2.10). Catalysed by UDP-N-acetylmuramoyl-tripeptide--D-alanyl-D-alanine ligase: murF (C5610_01715).
* UDP-N-acetylmuramoyl-L-alanyl-D-glutamyl-6-carboxy-L-lysyl-D-alanyl-D-alanine <=> Undecaprenyl-diphospho-N-acetylmuramoyl-L-alanyl-D-glutamyl-meso-2,6-diaminopimeloyl-D-alanyl-D-alanine. UDP-N-acetylmuramoyl-L-alanyl-D-glutamyl-6-carboxy-L-lysyl-D-alanyl-D-alanine + di-trans,poly-cis-Undecaprenyl phosphate <=> UMP + Undecaprenyl-diphospho-N-acetylmuramoyl-L-alanyl-D-glutamyl-meso-2,6-diaminopimeloyl-D-alanyl-D-alanine (R05630, EC 2.7.8.13). Catalysed by phospho-N-acetylmuramoyl-pentapeptide-transferase: C5610_01720.
* Undecaprenyl-diphospho-N-acetylmuramoyl-L-alanyl-D-glutamyl-meso-2,6-diaminopimeloyl-D-alanyl-D-alanine <=> Undecaprenyl-diphospho-N-acetylmuramoyl-(N-acetylglucosamine)-L-alanyl-D-glutamyl-meso-2,6-diaminopimeloyl-D-alanyl-D-alanine. Undecaprenyl-diphospho-N-acetylmuramoyl-L-alanyl-D-glutamyl-meso-2,6-diaminopimeloyl-D-alanyl-D-alanine + UDP-N-acetyl-alpha-D-glucosamine <=> Undecaprenyl-diphospho-N-acetylmuramoyl-(N-acetylglucosamine)-L-alanyl-D-glutamyl-meso-2,6-diaminopimeloyl-D-alanyl-D-alanine + UDP (R05032, EC 2.4.1.227). Catalysed by UDP-N-acetylglucosamine--N-acetylmuramyl-(pentapeptide) pyrophosphoryl-undecaprenol N-acetylglucosamine transferase: murG (C5610_01735).
* UDP-glucose <=> D-Glucose 1-phosphate. UDP-glucose + H2O <=> UMP + D-Glucose 1-phosphate (R00287, EC 3.6.1.9). Catalysed by nucleoside triphosphate diphosphatase: C5610_04970.
* Sucrose <=> D-Glucose + D-Fructose. Sucrose + H2O <=> D-Fructose + D-Glucose (R00801, EC 3.2.1.20). Catalysed by alpha-glucosidase: C5610_11425.
* alpha,alpha-Trehalose <=> D-Glucose. alpha,alpha-Trehalose + H2O <=> 2 D-Glucose (R00010, EC 3.2.1.28). Catalysed by alpha,alpha-trehalase: C5610_06775.
* Cellobiose <=> D-Glucose. Cellobiose + H2O <=> 2 D-Glucose (R00306, EC 3.2.1.21). Catalysed by beta-glucosidase: C5610_07015, C5610_12550; beta-glucosidase: C5610_07025.
* Cellodextrin <=> Cellobiose. Cellodextrin + (n-2) H2O <=> (n-2) D-Glucose + Cellobiose (R02887, EC 3.2.1.21). Catalysed by beta-glucosidase: C5610_07015, C5610_12550; beta-glucosidase: C5610_07025.
* beta-D-Glucoside <=> D-Glucose. beta-D-Glucoside + H2O <=> D-Glucose + ROH (R03527, EC 3.2.1.21). Catalysed by beta-glucosidase: C5610_07015, C5610_12550; beta-glucosidase: C5610_07025.
* D-Glucuronolactone <=> D-Glucarate. D-Glucuronolactone + NAD+ + 2 H2O <=> D-Glucarate + NADH + H+ (R02957, EC 1.2.1.3). Catalysed by aldehyde dehydrogenase (NAD+): C5610_09950.
* O-Succinyl-L-homoserine <=> 2-Oxobutanoate. O-Succinyl-L-homoserine + H2O <=> 2-Oxobutanoate + Succinate + Ammonia (R00999, EC 2.5.1.48). Catalysed by cystathionine gamma-synthase: C5610_10685.
* O-Succinyl-L-homoserine <=> L-Homocysteine. O-Succinyl-L-homoserine + Hydrogen sulfide <=> L-Homocysteine + Succinate (R01288, EC 2.5.1.48). Catalysed by cystathionine gamma-synthase: C5610_10685.
* Indole-3-acetaldehyde <=> Indole-3-acetate. Indole-3-acetaldehyde + NAD+ + H2O <=> Indole-3-acetate + NADH + H+ (R02678, EC 1.2.1.3). Catalysed by aldehyde dehydrogenase (NAD+): C5610_09950.
* (Indol-3-yl)acetamide <=> Indole-3-acetate. (Indol-3-yl)acetamide + H2O <=> Indole-3-acetate + Ammonia (R03096, EC 3.5.1.4). Catalysed by amidase: C5610_09835.
* L-Formylkynurenine <=> Formylanthranilate. L-Formylkynurenine + H2O <=> Formylanthranilate + L-Alanine (R03936, EC 3.7.1.3). Catalysed by kynureninase: kynU.
* Anthranilate <=> L-Kynurenine. L-Kynurenine + H2O <=> Anthranilate + L-Alanine (R00987, EC 3.7.1.3). Catalysed by kynureninase: kynU.
* 3-Hydroxyanthranilate <=> Cinnavalininate. 2 3-Hydroxyanthranilate + 4 Oxygen <=> Cinnavalininate + 2 Superoxide + 2 Hydrogen peroxide + 2 H+ (R02670, EC 1.11.1.21, 1.11.1.6). Catalysed by catalase: C5610_04715; catalase-peroxidase: katG.
* Nicotinate D-ribonucleotide <=> Deamino-NAD+. Deamino-NAD+ + H2O <=> AMP + Nicotinate D-ribonucleotide (R03004, EC 3.6.1.22, 3.6.1.9). Catalysed by NAD+ diphosphatase: C5610_12050; nucleoside triphosphate diphosphatase: C5610_04970.
* Nicotinate D-ribonucleotide <=> Nicotinate D-ribonucleoside. Nicotinate D-ribonucleotide + H2O <=> Nicotinate D-ribonucleoside + Orthophosphate (R03346, EC 3.1.3.5). Catalysed by 5'/3'-nucleotidase: C5610_05075; 5'-nucleotidase / UDP-sugar diphosphatase: C5610_08270.
* Nicotinate D-ribonucleoside <=> Nicotinate. Nicotinate D-ribonucleoside + Orthophosphate <=> Nicotinate + alpha-D-Ribose 1-phosphate + H+ (R02295, EC 2.4.2.1). Catalysed by purine-nucleoside phosphorylase: deoD.
* NAD+ <=> NADP+. ATP + NAD+ <=> ADP + NADP+ (R00104, EC 2.7.1.23). Catalysed by NAD+ kinase: C5610_03910.
* NAD+ <=> NADP+. NADPH + NAD+ <=> NADP+ + NADH (R00112, EC 1.6.1.1). Catalysed by NAD(P) transhydrogenase: C5610_01120.
* dGDP <=> dGTP. dGTP + Pyruvate <=> dGDP + Phosphoenolpyruvate (R01858, EC 2.7.1.40). Catalysed by pyruvate kinase: pyk.
* dGDP <=> dGMP. ATP + dGMP <=> ADP + dGDP (R02090, EC 2.7.4.8). Catalysed by guanylate kinase: C5610_12355.
* dCDP <=> dCMP. ATP + dCMP <=> ADP + dCDP (R01665, EC 2.7.4.25). Catalysed by CMP/dCMP kinase: C5610_06520.
* 4-Methyl-2-oxopentanoate <=> L-Leucine. L-Leucine + H2O + NAD+ <=> 4-Methyl-2-oxopentanoate + Ammonia + NADH + H+ (R01088, EC 1.4.1.9). Catalysed by leucine dehydrogenase: C5610_06310.
* Links Enzyme N6-(lipoyl)lysine + 4-Methyl-2-oxopentanoate and [Dihydrolipoyllysine-residue (2-methylpropanoyl)transferase] S-(3-methylbutanoyl)dihydrolipoyllysine. 4-Methyl-2-oxopentanoate + Enzyme N6-(lipoyl)lysine <=> [Dihydrolipoyllysine-residue (2-methylpropanoyl)transferase] S-(3-methylbutanoyl)dihydrolipoyllysine + CO2 (R01702, EC 1.2.4.4). Catalysed by 2-oxoisovalerate dehydrogenase E1 component subunit alpha: C5610_08320; 2-oxoisovalerate dehydrogenase E1 component subunit beta: C5610_08315; 2-oxoisovalerate dehydrogenase E1 component: C5610_00460.
* L-Alanine <=> Pyruvate. L-Alanine + NAD+ + H2O <=> Pyruvate + Ammonia + NADH + H+ (R00396, EC 1.4.1.1). Catalysed by alanine dehydrogenase: ald (C5610_05510).
* L-Alanine <=> D-Alanine (R00401, EC 5.1.1.1). Catalysed by alanine racemase: alr (C5610_00200).
* 4-Guanidinobutanamide <=> 4-Guanidinobutanoate. 4-Guanidinobutanamide + H2O <=> 4-Guanidinobutanoate + Ammonia (R03180, EC 3.5.1.4). Catalysed by amidase: C5610_09835.
* L-Arginine <=> D-Arginine (R00567, EC 5.1.1.10). Catalysed by amino-acid racemase: C5610_05450.
* Indole <=> L-Tryptophan. L-Serine + Indole <=> L-Tryptophan + H2O (R00674, EC 4.2.1.20). Catalysed by tryptophan synthase alpha chain: C5610_08730; tryptophan synthase beta chain: trpB.
* Pyridoxal phosphate <=> Pyridoxamine phosphate. Pyridoxamine phosphate + H2O + Oxygen <=> Pyridoxal phosphate + Ammonia + Hydrogen peroxide (R00277, EC 1.4.3.5). Catalysed by pyridoxamine 5'-phosphate oxidase: pdxH.
* O-Phospho-L-serine <=> L-Cysteine. O-Phospho-L-serine + Hydrogen sulfide <=> L-Cysteine + Orthophosphate (R07274, EC 2.5.1.47). Catalysed by cysteine synthase: C5610_11210.
* Thiamine <=> Thiamin monophosphate. ATP + Thiamine <=> ADP + Thiamin monophosphate (R02134, EC 2.7.1.89). Catalysed by thiamine kinase: C5610_12230.
* Thymine <=> Thymidine. Thymidine + Orthophosphate <=> Thymine + 2-Deoxy-D-ribose 1-phosphate (R01570, EC 2.4.2.4). Catalysed by thymidine phosphorylase: deoA (C5610_09325).
* Thymidine <=> dTMP. ATP + Thymidine <=> ADP + dTMP (R01567, EC 2.7.1.21). Catalysed by thymidine kinase: C5610_01345.
* dTTP <=> dTMP. dTTP + H2O <=> dTMP + Diphosphate (R11323, EC 3.6.1.9). Catalysed by nucleoside triphosphate diphosphatase: C5610_04970.
* dTMP <=> Thymine. dTMP + H2O <=> Thymine + 2-Deoxy-D-ribose 1-phosphate (R12956, EC 3.2.2.10). Catalysed by pyrimidine/purine-5'-nucleotide nucleosidase: C5610_04625.
* Thymidine <=> dTMP. dTMP + H2O <=> Thymidine + Orthophosphate (R01569, EC 3.1.3.5). Catalysed by 5'/3'-nucleotidase: C5610_05075; 5'-nucleotidase / UDP-sugar diphosphatase: C5610_08270.
* 7,8-Diaminononanoate <=> 8-Amino-7-(carboxyamino)nonanoate. 7,8-Diaminononanoate + CO2 <=> 8-Amino-7-(carboxyamino)nonanoate (R12933, EC 6.3.3.3). Catalysed by dethiobiotin synthetase: bioD.
* 3-Hydroxypimeloyl-CoA <=> 3-Oxopimeloyl-CoA. 3-Hydroxypimeloyl-CoA + NAD+ <=> 3-Oxopimeloyl-CoA + NADH + H+ (R05305, EC 1.1.1.35). Catalysed by 3-hydroxyacyl-CoA dehydrogenase / enoyl-CoA hydratase / 3-hydroxybutyryl-CoA epimerase: C5610_03885; 3-hydroxyacyl-CoA dehydrogenase / enoyl-CoA hydratase / 3-hydroxybutyryl-CoA epimerase / enoyl-CoA isomerase: C5610_00055.
* 3-Oxopimeloyl-CoA <=> Glutaryl-CoA. 3-Oxopimeloyl-CoA + CoA <=> Glutaryl-CoA + Acetyl-CoA (R05586, EC 2.3.1.16). Catalysed by acetyl-CoA acyltransferase: C5610_00050, C5610_03880.
* Biotin <=> Biotinyl-5'-AMP. ATP + Biotin <=> Diphosphate + Biotinyl-5'-AMP (R01074, EC 6.3.4.15). Catalysed by BirA family transcriptional regulator, biotin operon repressor / biotin---[acetyl-CoA-carboxylase] ligase: C5610_10015.
* Biotinyl-5'-AMP <=> Holo-[carboxylase]. Biotinyl-5'-AMP + Apo-[carboxylase] <=> AMP + Holo-[carboxylase] (R05145, EC 6.3.4.15). Catalysed by BirA family transcriptional regulator, biotin operon repressor / biotin---[acetyl-CoA-carboxylase] ligase: C5610_10015.
* HCO3- <=> CO2. HCO3- + H+ <=> CO2 + H2O (R10092, EC 4.2.1.1). Catalysed by carbonic anhydrase: C5610_08870.
* Starch <=> alpha-D-Glucose. Starch + H2O <=> D-Glucose + Starch (R01790, EC 3.2.1.3). Catalysed by glucoamylase: C5610_11405.
* Maltose <=> D-Glucose. Maltose + H2O <=> 2 D-Glucose (R00028, EC 3.2.1.20). Catalysed by alpha-glucosidase: C5610_11425.
* Tetrahydrobiopterin <=> 4a-Hydroxytetrahydrobiopterin. L-Phenylalanine + Tetrahydrobiopterin + Oxygen <=> L-Tyrosine + 4a-Hydroxytetrahydrobiopterin (R07211, EC 1.14.16.1). Catalysed by phenylalanine-4-hydroxylase: C5610_05200.
* 4a-Hydroxytetrahydrobiopterin <=> Dihydrobiopterin. 4a-Hydroxytetrahydrobiopterin <=> Dihydrobiopterin + H2O (R04734, EC 4.2.1.96). Catalysed by 4a-hydroxytetrahydrobiopterin dehydratase: C5610_05205.
* Tetrahydrobiopterin <=> 7,8-Dihydrobiopterin. Tetrahydrobiopterin + NADP+ <=> 7,8-Dihydrobiopterin + NADPH + H+ (R11765, EC 1.5.1.3). Catalysed by dihydrofolate reductase: C5610_01965.
* Naringenin <=> Naringenin 7-O-beta-D-glucoside. Naringenin 7-O-beta-D-glucoside + H2O <=> Naringenin + beta-D-Glucose (R13081, EC 3.2.1.21). Catalysed by beta-glucosidase: C5610_07015, C5610_12550; beta-glucosidase: C5610_07025.
* (S)-4-Hydroxymandelonitrile <=> Dhurrin. Dhurrin + H2O <=> (S)-4-Hydroxymandelonitrile + beta-D-Glucose (R10035, EC 3.2.1.21). Catalysed by beta-glucosidase: C5610_07015, C5610_12550; beta-glucosidase: C5610_07025.
* Reduced FMN <=> Prenylated FMNH2. Dimethylallyl phosphate + Reduced FMN <=> Prenylated FMNH2 + Orthophosphate (R11225, EC 2.5.1.129). Catalysed by flavin prenyltransferase: C5610_11785.
* S-(Hydroxymethyl)glutathione <=> S-Formylglutathione. S-(Hydroxymethyl)glutathione + NAD+ <=> S-Formylglutathione + NADH + H+ (R06983, EC 1.1.1.284). Catalysed by S-(hydroxymethyl)glutathione dehydrogenase / alcohol dehydrogenase: C5610_08895.
* S-Formylglutathione <=> Formate. S-Formylglutathione + H2O <=> Formate + Glutathione (R00527, EC 3.1.2.12). Catalysed by S-formylglutathione hydrolase: fghA (C5610_08900).
* Molybdoenzyme molybdenum cofactor <=> Guanylyl molybdenum cofactor. Molybdoenzyme molybdenum cofactor + GTP <=> Guanylyl molybdenum cofactor + Diphosphate (R11581, EC 2.7.7.77). Catalysed by molybdenum cofactor guanylyltransferase: C5610_00490.
* 5-Oxoproline <=> L-Glutamate. ATP + 5-Oxoproline + 2 H2O <=> ADP + Orthophosphate + L-Glutamate (R00251, EC 3.5.2.9). Catalysed by 5-oxoprolinase (ATP-hydrolysing) subunit A: C5610_07445; 5-oxoprolinase (ATP-hydrolysing) subunit C: C5610_07435.
* Propanoate <=> Propanoyl-CoA. ATP + Propanoate + CoA <=> AMP + Diphosphate + Propanoyl-CoA (R00925, EC 6.2.1.1, 6.2.1.17). Catalysed by acetyl-CoA synthetase: acs; propionyl-CoA synthetase: prpE (C5610_03445).
* D-Tagatose 6-phosphate <=> D-Tagatose 1,6-bisphosphate. D-Tagatose 6-phosphate + ATP <=> D-Tagatose 1,6-bisphosphate + ADP (R03236, EC 2.7.1.11). Catalysed by 6-phosphofructokinase 1: C5610_10205.
* D-Tagatose 6-phosphate <=> D-Tagatose 1,6-bisphosphate. CTP + D-Tagatose 6-phosphate <=> CDP + D-Tagatose 1,6-bisphosphate (R03237, EC 2.7.1.11). Catalysed by 6-phosphofructokinase 1: C5610_10205.
* D-Tagatose 6-phosphate <=> D-Tagatose 1,6-bisphosphate. UTP + D-Tagatose 6-phosphate <=> UDP + D-Tagatose 1,6-bisphosphate (R03238, EC 2.7.1.11). Catalysed by 6-phosphofructokinase 1: C5610_10205.
